One subsystem of AGORA 1.03 Kocuria rhizophila DC2201, a genome-scale metabolic model of Kocuria rhizophila DC2201: 28 reactions and 20 genes.

1. 4-amino-4-deoxychorismate synthase, EC 2.6.1.85
   chorismate + L-glutamine → 4-amino-4-deoxychorismate + L-glutamate(1-)  (cytosol)
   Genes: 378753.3.peg.2063 or 378753.3.peg.2310

2. 4-aminobenzoate synthase, EC 4.1.3.38
   4-amino-4-deoxychorismate → 4-Aminobenzoate + H+ + pyruvate  (cytosol)
   Genes: 378753.3.peg.2063 or 378753.3.peg.2310

3. dihydropteroate synthase
   2-Amino-4-hydroxy-6-hydroxymethyl-7,8-dihydropteridine + 4-Aminobenzoate → Dihydropteroate + H2O  (cytosol)
   Genes: g.1142.peg.1565

4. dihydrofolate synthase, EC 6.3.2.12, 6.3.2.17
   ATP + Dihydropteroate + L-glutamate(1-) → ADP + 7,8-Dihydrofolate + H+ + phosphate  (cytosol)
   Genes: 378753.3.peg.1092

5. dihydrofolate reductase
   7,8-Dihydrofolate + NADP+ ⇌ Folate + NADPH  (cytosol)
   Genes: g.1142.peg.1369

6. Dihydrofolate Reductase, EC 1.5.1.3
   7,8-Dihydrofolate + H+ + NADPH ⇌ NADP+ + 5,6,7,8-Tetrahydrofolate  (cytosol)
   Genes: 378753.3.peg.555

7. Folylpolyglutamate Synthetase
   ATP + 4 L-glutamate(1-) + 5,6,7,8-Tetrahydrofolate → pentaglutamyl folate (THF) + ADP + 3 H2O + H+ + phosphate  (cytosol)
   Genes: 378753.3.peg.1092

8. TetrahydrofolateL-glutamate gamma-ligase (ADP-forming), EC 6.3.2.17
   ATP + L-glutamate(1-) + 5,6,7,8-Tetrahydrofolate → ADP + H+ + phosphate + Tetrahydrofolyl-[Glu](2)  (cytosol)
   Genes: g.1142.peg.44 and g.1142.peg.44

9. Glutamate formiminotransferase (EC 2.1.2.5) @ Glutamate formyltransferase
   5-Formiminotetrahydrofolate + L-glutamate(1-) ⇌ N-Formimidoyl-L-glutamate + H+ + 5,6,7,8-Tetrahydrofolate  (cytosol)
   Genes: g.1142.peg.582

10. Glycine Cleavage System, EC 1.4.4.2, 1.8.1.4, 2.1.2.10
   Glycine + NAD+ + 5,6,7,8-Tetrahydrofolate → CO2 + 5,10-Methylenetetrahydrofolate + NADH + Ammonium  (cytosol)
   Genes: g.1142.peg.149

11. methylenetetrahydrofolate reductase NADPH2
   5-Methyltetrahydrofolate + NADP+ ⇌ 2 H+ + 5,10-Methylenetetrahydrofolate + NADPH  (cytosol)
   Genes: g.1142.peg.1226

12. Methylenetetrahydrofolate Dehydrogenase (NADP), EC 1.5.1.5
   5,10-Methylenetetrahydrofolate + NADP+ ⇌ 5,10-Methenyltetrahydrofolate + NADPH  (cytosol)
   Genes: g.1142.peg.312 and g.1142.peg.312

13. aminomethyltransferase
   5-formyltetrahydrofolate(2-) + H+ ⇌ H2O + 5,10-Methenyltetrahydrofolate  (cytosol)
   Genes: g.1142.peg.149

14. Methenyltetrahydrofolate Cyclohydrolase, EC 1.5.1.15, 3.5.4.9
   H2O + 5,10-Methenyltetrahydrofolate ⇌ 10-Formyltetrahydrofolate + H+  (cytosol)
   Genes: g.1142.peg.312 and g.1142.peg.312

15. Folylpolyglutamate Synthetase (10Fthf)
   10-Formyltetrahydrofolate + ATP + 4 L-glutamate(1-) → 10-formyltetrahydrofolate-[Glu](5) + ADP + 3 H2O + H+ + phosphate  (cytosol)
   Genes: g.1142.peg.44 and g.1142.peg.44

16. formyltetrahydrofolate deformylase, EC 3.5.1.10
   10-Formyltetrahydrofolate + H2O → Formate + H+ + 5,6,7,8-Tetrahydrofolate  (cytosol)
   Genes: g.1142.peg.1006 or g.1142.peg.636

17. 5-Methyltetrahydrofolate:NAD+ Oxidoreductase / Ec:1.5.1.20
   5-Methyltetrahydrofolate + NAD+ ⇌ 2 H+ + 5,10-Methylenetetrahydrofolate + NADH  (cytosol)
   Genes: g.1142.peg.1226

18. dihydropteroate synthase, EC 2.5.1.15
   4-Aminobenzoate + 6-hydroxymethyl-dihydropterin pyrophosphate → Dihydropteroate + Diphosphate  (cytosol)
   Genes: 378753.3.peg.1917

19. dihydropteroate synthase, EC 2.5.1.15
   2-Amino-4-hydroxy-6-hydroxymethyl-7,8-dihydropteridine diphosphate + 4-Aminobenzoate → Dihydropteroate + Diphosphate  (cytosol)
   Genes: g.1142.peg.1565

20. dihydroneopterin aldolase
   Dihydroneopterin → 2-Amino-4-hydroxy-6-hydroxymethyl-7,8-dihydropteridine + glycolaldehyde  (cytosol)
   Genes: g.1142.peg.1388 or g.1142.peg.1920

21. 2-amino-4-hydroxy-6-hydroxymethyldihydropteridine diphosphokinase
   2-Amino-4-hydroxy-6-hydroxymethyl-7,8-dihydropteridine + ATP → 2-Amino-4-hydroxy-6-hydroxymethyl-7,8-dihydropteridine diphosphate + AMP + H+  (cytosol)
   Genes: g.1142.peg.1920 or g.1142.peg.1388

22. dihydroneopterin aldolase
   Dihydroneopterin → 6-hydroxymethyl dihydropterin + glycolaldehyde  (cytosol)
   Genes: 378753.3.peg.1915 or 378753.3.peg.1916

23. 6-hydroxymethyl-dihydropterin pyrophosphokinase, EC 2.7.6.3
   6-hydroxymethyl dihydropterin + ATP → 6-hydroxymethyl-dihydropterin pyrophosphate + AMP + H+  (cytosol)
   Genes: 378753.3.peg.1915 or 378753.3.peg.1916

24. 5-Formethyltetrahydrofolate Cyclo-Ligase, EC 6.3.3.2
   5-formyltetrahydrofolate(2-) + ATP → ADP + 5,10-Methenyltetrahydrofolate + phosphate  (cytosol)
   Genes: g.1142.peg.2342

25. GTP 7, 8-8, 9-Dihydrolase, EC 3.5.4.16
   GTP + H2O → Formamidopyrimidine nucleoside triphosphate  (cytosol)
   Genes: g.1142.peg.1163

26. Formamidopyrimidine Nucleoside Triphosphate 7, 8-8, 9-Dihydrolase, EC 3.5.4.16
   Formamidopyrimidine nucleoside triphosphate + H2O → 2,5-Diaminopyrimidine nucleoside triphosphate + Formate + H+  (cytosol)
   Genes: g.1142.peg.1163

27. GTP 7, 8-8, 9-Dihydrolase, EC 3.5.4.16
   2,5-Diaminopyrimidine nucleoside triphosphate → 2,5-Diamino-6-(5-triphosphoryl-3,4-trihydroxy-2-oxopentyl)- amino-4-oxopyrimidine  (cytosol)
   Genes: g.1142.peg.1163

28. 2-Amino-4-Hydroxy-6- (Erythro-1, 2, 3-Trihydroxypropyl) Dihydropteridine Triphosphate 7, 8-8, 9-Dihydrolase, EC 3.5.4.16
   7,8-dihydroneopterin 3-triphosphate(4-) + H2O → 2,5-Diamino-6-(5-triphosphoryl-3,4-trihydroxy-2-oxopentyl)- amino-4-oxopyrimidine  (cytosol)
   Genes: g.1142.peg.1163

Genes: 378753.3.peg.2063, 378753.3.peg.2310, g.1142.peg.1369, 378753.3.peg.555, 378753.3.peg.1092, g.1142.peg.1388, g.1142.peg.1920, 378753.3.peg.1915, 378753.3.peg.1916, g.1142.peg.1565, 378753.3.peg.1917, g.1142.peg.149, g.1142.peg.44, g.1142.peg.2342, g.1142.peg.1006, g.1142.peg.636, g.1142.peg.582, g.1142.peg.1226, g.1142.peg.312, g.1142.peg.1163

Subsystem: Folate metabolism